One subsystem of AGORA2 Streptococcus dysgalactiae subsp equisimilis RE378, a genome-scale metabolic model of Streptococcus dysgalactiae subsp equisimilis RE378, version 2.01: 7 reactions and 9 genes.

reaction | equation | compartment | EC | gene rule | PMID
Alanyl Aminopeptidase (Cys-Gly) | L-cysteinylglycine + H2O -> L-cysteine + Glycine | cytosol | 3.4.11.1, 3.4.11.2, 3.4.11.23, 3.4.13.-, 3.4.13.18 | (I6H74_RS08235 or GGS_RS06695) or GGS_RS08910 | -
Gamma-glutamyltransferase | L-cysteinylglycine + L-glutamate -> Reduced glutathione + H2O | cytosol | 2.3.2.2 | - | -
glutathione:NADP+ oxidoreductase (CoA-acylating) | CoA + Reduced glutathione + NADP+ <-> CoA-glutathione + NADPH | cytosol | - | GGS_RS08735 or WP_015017366.1 | -
Glutathione: 15-HPETE oxidoreductase | 15(S)-HPETE(1-) + 2 Reduced glutathione <-> Oxidized glutathione + H2O + (15S)-15-Hydroxy-5,8,11-cis-13-trans-eicosatetraenoate | cytosol | - | I6H74_RS09270 | -
glutathione disulfide reductase | 2 Reduced glutathione + NADP+ <-> Oxidized glutathione + H+ + NADPH | cytosol | 1.8.1.7 | GGS_RS03915 | -
Glutathione Peroxidase | 2 Reduced glutathione + Hydrogen peroxide -> Oxidized glutathione + 2 H2O | cytosol | 1.11.1.9 | I6H74_RS09270 or I6H74_RS09270 | -
trypanothione:hydroperoxide oxidoreductase | N1,N8-Bis(glutathionyl)spermidine + Hydroperoxide <-> H2O + ROH + Trypanothione disulfide | cytosol | - | WP_015017482.1 or WP_042357884.1 | -

Subsystem: Glutathione metabolism